Glycosaminoglycan degradation in Selenomonas ruminantium subsp. lactilytica (strain NBRC 103574 / TAM6421)
Subsystem of Path2Models BMID000000140357, a genome-scale metabolic model of Selenomonas ruminantium subsp. lactilytica (strain NBRC 103574 / TAM6421). It holds 2 reactions and 1 gene.
The model assigns no subsystems; reactions are grouped by the KEGG pathway of their KEGG reaction, so a group may be only a fragment of its pathway. Arrows are two-way because the pipeline did not curate directions.

1. MNXR17586_i, EC 3.2.1.35
   H2O + MNXM9283 ⇌ N-Acetylgalactosamine + MNXM9321  (intracellular)
   Genes: SELR_08510

2. MNXR60523_i, EC 3.2.1.35
   H2O + MNXM7898 ⇌ MNXM9321 + N-Acetylgalactosamine 4-sulfate  (intracellular)
   Genes: SELR_08510